SRR9206143.asm1 (Gibbons-Lab/2021_microbiome_course_data): Folate Metabolism
Organism: an organism or community that the file does not name
19 reactions and 20 genes.
The model file names no subsystems; reactions are grouped by the subsystem or pathway that their identifiers have in BiGG, VMH, KEGG or MetaCyc, so a group may be only a fragment of its pathway.

reaction | equation | compartment | EC | gene rule | PMID
Alkaline phosphatase  Dihydroneopterin | 2-Amino-4-hydroxy-6-(erythro-1,2,3-trihydroxypropyl)dihydropteridine triphosphate + 3 H2O => Dihydroneopterin + 2 H+ + 3 Phosphate | cytosol | 3.1.3.1 | k141_58_12 | -
Folate reductase | Folate + NADPH + H+ => 7,8-Dihydrofolate + NADP+ | cytosol | 1.5.1.3 | k141_67_137 | -
Formimidoyltransferase cyclodeaminase reversible | 5-Formiminotetrahydrofolate + 2 H+ => 5,10-Methenyltetrahydrofolate + Ammonium | cytosol | 4.3.1.4 | k141_118_20 | -
Methenyltetrahydrofolate cyclohydrolase | H2O + 5,10-Methenyltetrahydrofolate <=> 10-Formyltetrahydrofolate + H+ | cytosol | 1.5.1.15, 3.5.4.9 | k141_118_18 or k141_119_110 or k141_52_202 | -
Formyltetrahydrofolate deformylase | 10-Formyltetrahydrofolate + H2O => Formate + H+ + 5,6,7,8-Tetrahydrofolate | cytosol | 3.5.1.10 | k141_73_28 | -
Formate-tetrahydrofolate ligase | ATP + Formate + 5,6,7,8-Tetrahydrofolate => 10-Formyltetrahydrofolate + ADP + Phosphate | cytosol | 6.3.4.3 | k141_119_110 or k141_52_202 | -
Glycine Cleavage System | Glycine + NAD+ + 5,6,7,8-Tetrahydrofolate => CO2 + 5,10-Methylenetetrahydrofolate + NADH + Ammonium | cytosol | 1.4.4.2, 1.8.1.4, 2.1.2.10 | k141_92_56 or (k141_127_75 and k141_70_99 and k141_80_41 and k141_92_56) | -
Methylenetetrahydrofolate dehydrogenase (NADP) | 5,10-Methylenetetrahydrofolate + NADP+ <=> 5,10-Methenyltetrahydrofolate + NADPH | cytosol | 1.5.1.5 | k141_119_110 or k141_52_202 | -
Methenyltetrahydrofolate cyclohydrolase | H2O + 5,10-Methenyltetrahydrofolate => 10-Formyltetrahydrofolate + H+ | cytosol | 1.5.1.15, 3.5.4.9 | k141_119_110 | -
Tetrahydrofolate aminomethyltransferase | H2O + 5,10-Methenyltetrahydrofolate => 5-Formyltetrahydrofolate + H+ | cytosol | 2.1.2.10 | k141_52_201 | -
Aminomethyltransferase | 5-Formyltetrahydrofolate + H+ => H2O + 5,10-Methenyltetrahydrofolate | cytosol | 2.1.2.10 | k141_80_41 | -
5 formethyltetrahydrofolate cyclo ligase | 5-Formyltetrahydrofolate + ATP => ADP + 5,10-Methenyltetrahydrofolate + Phosphate | cytosol | 6.3.3.2 | k141_46_102 | -
5-Formyltetrahydrofolate | 5-Formyltetrahydrofolate + L-Glutamate => N-Formyl-L-glutamate + 5,6,7,8-Tetrahydrofolate | cytosol | 2.1.2.5 | k141_118_20 | -
Methylenetetrahydrofolate dehydrogenase  NAD | 5,10-Methylenetetrahydrofolate + NAD+ => 5,10-Methenyltetrahydrofolate + NADH | cytosol | 1.5.1.15 | k141_119_110 or k141_124_26 | -
5,10-methylenetetrahydrofolate reductase (NADH) | 2 H+ + 5,10-Methylenetetrahydrofolate + NADH => 5-Methyltetrahydrofolate + NAD+ | cytosol | 1.5.1.20 | k141_18_65 | -
5 10 methylenetetrahydrofolatereductase  NADPH | 2 H+ + 5,10-Methylenetetrahydrofolate + NADPH => 5-Methyltetrahydrofolate + NADP+ | cytosol | 1.5.1.20 | k141_18_65 or k141_36_62 | -
Glycolaldehyde dehydrogenase | Glycolaldehyde + H2O + NAD+ => Glycolate + 2 H+ + NADH | cytosol | 1.2.1.21 | k141_51_13 | -
2-amino-4-hydroxy-6-hydroxymethyldihydropteridine diphosphokinase | 2 Amino 4 hydroxy 6 hydroxymethyl 7 8 dihydropteridine + ATP => 2 Amino 4 hydroxy 6 hydroxymethyl 7 8 dihydropteridine diphosphate + AMP + H+ | cytosol | - | k141_127_100 or k141_31_54 or k141_58_47 | -
Dihydropteroate synthase | 2 Amino 4 hydroxy 6 hydroxymethyl 7 8 dihydropteridine diphosphate + 4-Aminobenzoate => Dihydropteroate + Diphosphate | cytosol | 2.5.1.15 | k141_58_47 | -